Mada85 (Talon-Jost/SynCom): UMP biosynthesis I
Organism: an organism or community that the file does not name
8 reactions and 6 genes.

- H2O + 2 ATP + L-Glutamine + H2CO3 → Phosphate + 2 H+ + 2 ADP + L-Glutamate + Carbamoylphosphate in the cytosol. hydrogen-carbonate:L-glutamine amido-ligase (ADP-forming, carbamate-phosphorylating) (EC 6.3.5.5, 2.7.2.9), encoded by gnl_DSMZ_unitig_0_quiver_consensus_1835016_1831717 and gnl_DSMZ_unitig_0_quiver_consensus_1836146_1835043.
- Carbamoylphosphate + L-Aspartate ⇌ Phosphate + H+ + N-Carbamoyl-L-aspartate in the cytosol. Carbamoyl-phosphate:L-aspartate carbamoyltransferase (EC 2.1.3.2), no gene assigned.
- H2O + S-Dihydroorotate ⇌ H+ + N-Carbamoyl-L-aspartate in the cytosol. (S)-Dihydroorotate amidohydrolase (EC 3.5.2.3), encoded by gnl_DSMZ_unitig_0_quiver_consensus_1837354_1836197.
- NH3 + 2 ATP + H2CO3 → Phosphate + 2 H+ + 2 ADP + Carbamoylphosphate in the cytosol. rxn07456 (EC 6.3.5.5, 2.7.2.9), encoded by gnl_DSMZ_unitig_0_quiver_consensus_1835016_1831717 and gnl_DSMZ_unitig_0_quiver_consensus_1836146_1835043.
- S-Dihydroorotate + Ubiquinone-8 → Orotate + Ubiquinol-8 in the cytosol. (S)-dihydroorotate:quinone oxidoreductase (EC 1.3.98.1, 1.3.3.1), encoded by gnl_DSMZ_unitig_0_quiver_consensus_1830773_1829853.
- PRPP + Orotate → PPi + H+ + Orotidylic acid in the cytosol. Orotidine-5'-phosphate:diphosphate phospho-alpha-D-ribosyl-transferase (EC 2.4.2.10), encoded by gnl_DSMZ_unitig_0_quiver_consensus_2990389_2989841.
- H+ + Orotidylic acid → CO2 + UMP in the cytosol. orotidine-5'-phosphate carboxy-lyase (UMP-forming) (EC 4.1.1.23), encoded by gnl_DSMZ_unitig_0_quiver_consensus_1829775_1828954.
- PRPP + 5-FU → PPi + 5-Fluorouridine monophosphate in the cytosol. 5-fluorouridine monophosphate:diphosphate phospho-alpha-D-ribosyl-transferase (EC 2.4.2.10), encoded by gnl_DSMZ_unitig_0_quiver_consensus_2990389_2989841.

Genes: gnl_DSMZ_unitig_0_quiver_consensus_1835016_1831717, gnl_DSMZ_unitig_0_quiver_consensus_1836146_1835043, gnl_DSMZ_unitig_0_quiver_consensus_1829775_1828954, gnl_DSMZ_unitig_0_quiver_consensus_2990389_2989841, gnl_DSMZ_unitig_0_quiver_consensus_1837354_1836197, gnl_DSMZ_unitig_0_quiver_consensus_1830773_1829853